Cysteine and methionine metabolism in Lacticaseibacillus paracasei subsp. paracasei Lpp46
Subsystem of Lactobacillus paracasei subsp. paracasei Lpp46 (Tjmoutinho/Lactobacillus), a genome-scale metabolic model of Lacticaseibacillus paracasei subsp. paracasei Lpp46. It holds 10 reactions and 12 genes.
The model file names no subsystems; reactions are grouped by the subsystem or pathway that their identifiers have in BiGG, VMH, KEGG or MetaCyc, so a group may be only a fragment of its pathway.

reaction | equation | compartment | EC | gene rule | PMID
Methylthioadenosine methylthioribohydrolase | H2O + 5-Methylthioadenosine <=> Adenine + 5-Methylthio-D-ribose | cytosol | 3.2.2.16, 3.2.2.9 | 1256222_._3_._peg_._2325 and 1256222_._3_._peg_._2325 | -
S-Adenosyl-L-homocysteine homocysteinylribohydrolase | H2O + S-Adenosyl-homocysteine <=> Adenine + S-Ribosylhomocysteine | cytosol | 3.2.2.9 | 1256222_._3_._peg_._2325 and 1256222_._3_._peg_._2325 | -
3-Mercaptolactate:NAD+ oxidoreductase | NAD + 3-Mercaptolactate <=> NADH + H+ + Mercaptopyruvate | cytosol | 1.1.1.27 | 1256222_._3_._peg_._109 or 1256222_._3_._peg_._2252 or 1256222_._3_._peg_._2716 or 1256222_._3_._peg_._944 | -
S-Adenosyl-L-homocysteine hydrolase | H2O + S-Adenosyl-homocysteine <=> Homocysteine + Adenosine | cytosol | 3.3.1.1 | 1256222_._3_._peg_._1636 | -
5-Methyltetrahydropteroyltri-L-glutamate:L-homocysteine S-methyltransferase | Homocysteine + 5-Methyltetrahydropteroyltri-L-glutamate <=> L-Methionine + Tetrahydropteroyltri-L-glutamate | cytosol | 2.1.1.14 | 1256222_._3_._peg_._2731 | -
ATP:L-methionine S-adenosyltransferase | H2O + ATP + L-Methionine => Phosphate + PPi + S-Adenosyl-L-methionine + H+ | cytosol | 2.5.1.6 | 1256222_._3_._peg_._85 | -
5-Methyltetrahydrofolate:L-homocysteine S-methyltransferase | Homocysteine + 5-Methyltetrahydrofolate => L-Methionine + Tetrahydrofolate | cytosol | 2.1.1.13 | - | -
Succinyl-CoA:L-homoserine O-succinyltransferase | Succinyl-CoA + L-Homoserine => CoA + O-Succinyl-L-homoserine | cytosol | 2.3.1.46 | 1256222_._3_._peg_._841 | -
O3-acetyl-L-serine:hydrogen-sulfide 2-amino-2-carboxyethyltransferase | H2S + O-Acetyl-L-serine => Acetate + L-Cysteine | cytosol | 2.5.1.47, 2.5.1.65 | 1256222_._3_._peg_._840 | -
L-Cysteine hydrogen-sulfide-lyase (deaminating; pyruvate-forming) | H2O + L-Cysteine => NH3 + Pyruvate + H+ + H2S | cytosol | 4.1.99.1, 4.4.1.1, 4.4.1.28 | 1256222_._3_._peg_._2753 or 1256222_._3_._peg_._2222 | -

Genes: 1256222_._3_._peg_._2325, 1256222_._3_._peg_._840, 1256222_._3_._peg_._2731, 1256222_._3_._peg_._2753, 1256222_._3_._peg_._2222, 1256222_._3_._peg_._85, 1256222_._3_._peg_._109, 1256222_._3_._peg_._2252, 1256222_._3_._peg_._2716, 1256222_._3_._peg_._944, 1256222_._3_._peg_._1636, 1256222_._3_._peg_._841